997872.3 (emmamglass/ProbioticsAndWomensHealth): Pentose phosphate pathway
Organism: Atopobium minutum 10063974
16 reactions and 26 genes.
The model file names no subsystems; reactions are grouped by the subsystem or pathway that their identifiers have in BiGG, VMH, KEGG or MetaCyc, so a group may be only a fragment of its pathway.
Gene identifiers with a prefix, such as ols:Olsu_0579, appear to be sequence matches in KEGG and can belong to other species.

1. Phosphoglucomutase, EC 5.4.2.2, 5.4.2.7
   Ribose 1-phosphate <=> alpha-D-Ribose 5-phosphate  (cytosol)
   Genes: ols:Olsu_0579 or ols:Olsu_0189 or stur:STURON_00823

2. Transketolase, EC 2.2.1.1
   D-Xylulose5-phosphate + alpha-D-Ribose 5-phosphate <=> Glyceraldehyde3-phosphate + Sedoheptulose7-phosphate  (cytosol)
   Genes: str:Sterm_1467 or bprl:CL2_23280 or rto:RTO_02150 or caer:CSV91_04820 or str:Sterm_1468 or ciu:G4D55_01465 or apv:Apar_0129

3. D-Fructose 6-phosphate:D-glyceraldehyde-3-phosphate glycolaldehyde transferase, EC 2.2.1.1
   D-Xylulose5-phosphate + D-Erythrose4-phosphate <=> 6-O-phosphonato-beta-D-fructofuranose + Glyceraldehyde3-phosphate  (cytosol)
   Genes: str:Sterm_1467 or bprl:CL2_23280 or rto:RTO_02150 or caer:CSV91_04820 or str:Sterm_1468 or ciu:G4D55_01465 or apv:Apar_0129

4. 2-Deoxy-D-Ribose-5-Phosphate Acetaldehyde-Lyase (D-Glyceraldehyde-3-Phosphate-Forming), EC 4.1.2.4
   deoxyribose-5-phosphate <=> Acetaldehyde + Glyceraldehyde3-phosphate  (cytosol)
   Genes: tid:Thein_0176 or apv:Apar_0134

5. Transaldolase, EC 2.2.1.2
   Glyceraldehyde3-phosphate + Sedoheptulose7-phosphate <=> D-fructose-6-phosphate + D-Erythrose4-phosphate  (cytosol)
   Genes: cpat:CLPA_c08110 or pcat:Pcatena_15030

6. beta-D-Glucose:NADP+ 1-oxoreductase, EC 1.1.1.119, 1.1.1.47
   NADP + beta-D-Glucose <=> NADPH + Gluconolactone + H+  (cytosol)
   Genes: boj:CBF45_02215

7. beta-D-Glucose:NAD+ 1-oxoreductase, EC 1.1.1.118, 1.1.1.47
   NAD + beta-D-Glucose <=> NADH + H+ + Gluconolactone  (cytosol)
   Genes: boj:CBF45_02215

8. Phosphogluconate Dehydrogenase (Decarboxylating), EC 1.1.1.351, 1.1.1.44
   6-Phospho-D-gluconate + NADP <=> D-Ribulose5-phosphate + NADPH + CO2  (cytosol)
   Genes: cgo:Corgl_1519 or snu:SPNA45_01674

9. Erythrose-4-Phosphate Epimerase, EC 5.1.3.1
   D-Ribulose5-phosphate <=> D-Xylulose5-phosphate  (cytosol)
   Genes: pcat:Pcatena_08010

10. D-Xylulose 5-Phosphate D-Glyceraldehyde-3-Phosphate-Lyase (Adding Phosphate; Acetyl-Phosphate-Forming), EC 4.1.2.22, 4.1.2.9
   Phosphate + D-Xylulose5-phosphate => H2O + Glyceraldehyde3-phosphate + Acetylphosphate  (cytosol)
   Genes: acg:AWM71_03840

11. 5-phosphoribose isomerase, EC 5.3.1.6
   ribose-5-phosphate <=> D-Ribulose5-phosphate  (cytosol)
   Genes: apv:Apar_1307

12. ATP:(R)-glycerate 2-phosphotransferase, EC 2.7.1.-, 2.7.1.165, 2.7.1.31
   Glycerate + ATP <=> 2-Phospho-D-glycerate + ADP + H+  (cytosol)
   Genes: caer:CSV91_07250

13. 2-Deoxy-D-ribose 1-phosphate 1,5-phosphomutase, EC 5.4.2.7
   deoxyribose-1-phosphate <=> deoxyribose-5-phosphate  (cytosol)
   Genes: ols:Olsu_0189

14. Deoxyribokinase, EC 2.7.1.15
   ADP + H+ + deoxyribose-5-phosphate <=> Thyminose + ATP  (cytosol)
   Genes: dzc:W909_18640 or mbj:KQ51_01759 or pvl:AOB99_08105

15. Ribokinase, EC 2.7.1.15
   D-Ribose + ATP <=> ADP + H+ + ribose-5-phosphate  (cytosol)
   Genes: dzc:W909_18640 or mbj:KQ51_01759 or pvl:AOB99_08105

16. 5-phosphoribose pyrophosphorylase, EC 2.7.6.1
   ATP + ribose-5-phosphate <=> AMP + H+ + PRPP  (cytosol)
   Genes: ana:alr4670 or ols:Olsu_1566

Genes: ols:Olsu_0579, ols:Olsu_0189, stur:STURON_00823, boj:CBF45_02215, str:Sterm_1467, bprl:CL2_23280, rto:RTO_02150, caer:CSV91_04820, str:Sterm_1468, ciu:G4D55_01465, apv:Apar_0129, ana:alr4670, ols:Olsu_1566, cgo:Corgl_1519, snu:SPNA45_01674, caer:CSV91_07250, dzc:W909_18640, mbj:KQ51_01759, pvl:AOB99_08105, tid:Thein_0176, apv:Apar_0134, cpat:CLPA_c08110, pcat:Pcatena_15030, acg:AWM71_03840, pcat:Pcatena_08010, apv:Apar_1307